A KEGG organism pathway
Organism: Acinetobacter baumannii AbH12O-A2 (Prokaryotes > Bacteria > other Gammaproteobacteria > Acinetobacter)
The steps and any description are KEGG's general ones. This genome's genes are matched to them by orthology.

## Reaction sequence 1 (genes listed for only part of it)
1. Palmitoyl-CoA => trans-Hexadec-2-enoyl-CoA. Palmitoyl-CoA + FAD <=> trans-Hexadec-2-enoyl-CoA + FADH2 (R01279, EC 1.3.8.7, 1.3.8.8, 1.3.99.-). Catalysed by acyl-CoA dehydrogenase: LX00_16160, LX00_08280, LX00_09850, LX00_10040; long-chain-acyl-CoA dehydrogenase: LX00_16405, LX00_12320; acyl-CoA dehydrogenase: LX00_12600.
2. trans-Hexadec-2-enoyl-CoA <=> (S)-3-Hydroxyhexadecanoyl-CoA. (S)-3-Hydroxyhexadecanoyl-CoA <=> trans-Hexadec-2-enoyl-CoA + H2O (R04738, EC 4.2.1.17). Catalysed by enoyl-CoA hydratase: LX00_06635, LX00_00700, LX00_06890; 3-hydroxyacyl-CoA dehydrogenase / enoyl-CoA hydratase / 3-hydroxybutyryl-CoA epimerase: LX00_15585; 3-hydroxyacyl-CoA dehydrogenase / enoyl-CoA hydratase / 3-hydroxybutyryl-CoA epimerase / enoyl-CoA isomerase: fadB (LX00_01615).
3. (S)-3-Hydroxyhexadecanoyl-CoA <=> 3-Oxopalmitoyl-CoA. (S)-3-Hydroxyhexadecanoyl-CoA + NAD+ <=> 3-Oxopalmitoyl-CoA + NADH + H+ (R04737, EC 1.1.1.35). Catalysed by 3-hydroxyacyl-CoA dehydrogenase / enoyl-CoA hydratase / 3-hydroxybutyryl-CoA epimerase: LX00_15585; 3-hydroxyacyl-CoA dehydrogenase / enoyl-CoA hydratase / 3-hydroxybutyryl-CoA epimerase / enoyl-CoA isomerase: fadB.
4. 3-Oxopalmitoyl-CoA <=> Tetradecanoyl-CoA + Acetyl-CoA. Tetradecanoyl-CoA + Acetyl-CoA <=> CoA + 3-Oxopalmitoyl-CoA (R03991, EC 2.3.1.16). Catalysed by acetyl-CoA acyltransferase: fadA (LX00_01610).
5. Tetradecanoyl-CoA => trans-Tetradec-2-enoyl-CoA. Tetradecanoyl-CoA + FAD <=> trans-Tetradec-2-enoyl-CoA + FADH2 (R03990, EC 1.3.8.7, 1.3.8.8, 1.3.99.-). Catalysed by acyl-CoA dehydrogenase: LX00_16160, LX00_08280, LX00_09850, LX00_10040; long-chain-acyl-CoA dehydrogenase: LX00_16405, LX00_12320; acyl-CoA dehydrogenase: LX00_12600.
6. trans-Tetradec-2-enoyl-CoA <=> (S)-3-Hydroxytetradecanoyl-CoA. (S)-3-Hydroxytetradecanoyl-CoA <=> trans-Tetradec-2-enoyl-CoA + H2O (R04740, EC 4.2.1.17). Catalysed by enoyl-CoA hydratase: LX00_06635, LX00_00700, LX00_06890; 3-hydroxyacyl-CoA dehydrogenase / enoyl-CoA hydratase / 3-hydroxybutyryl-CoA epimerase: LX00_15585; 3-hydroxyacyl-CoA dehydrogenase / enoyl-CoA hydratase / 3-hydroxybutyryl-CoA epimerase / enoyl-CoA isomerase: fadB.
7. (S)-3-Hydroxytetradecanoyl-CoA <=> 3-Oxotetradecanoyl-CoA. (S)-3-Hydroxytetradecanoyl-CoA + NAD+ <=> 3-Oxotetradecanoyl-CoA + NADH (R04739, EC 1.1.1.35). Catalysed by 3-hydroxyacyl-CoA dehydrogenase / enoyl-CoA hydratase / 3-hydroxybutyryl-CoA epimerase: LX00_15585; 3-hydroxyacyl-CoA dehydrogenase / enoyl-CoA hydratase / 3-hydroxybutyryl-CoA epimerase / enoyl-CoA isomerase: fadB.
8. 3-Oxotetradecanoyl-CoA <=> Lauroyl-CoA + Acetyl-CoA. Lauroyl-CoA + Acetyl-CoA <=> CoA + 3-Oxotetradecanoyl-CoA (R03858, EC 2.3.1.16). Catalysed by acetyl-CoA acyltransferase: fadA.
9. Lauroyl-CoA => 2-trans-Dodecenoyl-CoA. Lauroyl-CoA + FAD <=> 2-trans-Dodecenoyl-CoA + FADH2 (R03857, EC 1.3.8.7, 1.3.8.8, 1.3.99.-). Catalysed by acyl-CoA dehydrogenase: LX00_16160, LX00_08280, LX00_09850, LX00_10040; long-chain-acyl-CoA dehydrogenase: LX00_16405, LX00_12320; acyl-CoA dehydrogenase: LX00_12600.
10. 2-trans-Dodecenoyl-CoA <=> (S)-3-Hydroxydodecanoyl-CoA. (S)-3-Hydroxydodecanoyl-CoA <=> 2-trans-Dodecenoyl-CoA + H2O (R04170, EC 4.2.1.17). Catalysed by enoyl-CoA hydratase: LX00_06635, LX00_00700, LX00_06890; 3-hydroxyacyl-CoA dehydrogenase / enoyl-CoA hydratase / 3-hydroxybutyryl-CoA epimerase: LX00_15585; 3-hydroxyacyl-CoA dehydrogenase / enoyl-CoA hydratase / 3-hydroxybutyryl-CoA epimerase / enoyl-CoA isomerase: fadB.
11. (S)-3-Hydroxydodecanoyl-CoA <=> 3-Oxododecanoyl-CoA. (S)-3-Hydroxydodecanoyl-CoA + NAD+ <=> 3-Oxododecanoyl-CoA + NADH + H+ (R04741, EC 1.1.1.35). Catalysed by 3-hydroxyacyl-CoA dehydrogenase / enoyl-CoA hydratase / 3-hydroxybutyryl-CoA epimerase: LX00_15585; 3-hydroxyacyl-CoA dehydrogenase / enoyl-CoA hydratase / 3-hydroxybutyryl-CoA epimerase / enoyl-CoA isomerase: fadB.
12. 3-Oxododecanoyl-CoA <=> Decanoyl-CoA + Acetyl-CoA. Decanoyl-CoA + Acetyl-CoA <=> CoA + 3-Oxododecanoyl-CoA (R04742, EC 2.3.1.16). Catalysed by acetyl-CoA acyltransferase: fadA.
13. Decanoyl-CoA => trans-Dec-2-enoyl-CoA. Decanoyl-CoA + FAD <=> trans-Dec-2-enoyl-CoA + FADH2 (R04754, EC 1.3.8.7, 1.3.8.8, 1.3.99.-). Catalysed by acyl-CoA dehydrogenase: LX00_16160, LX00_08280, LX00_09850, LX00_10040; long-chain-acyl-CoA dehydrogenase: LX00_16405, LX00_12320; acyl-CoA dehydrogenase: LX00_12600.
14. trans-Dec-2-enoyl-CoA <=> (S)-Hydroxydecanoyl-CoA. (S)-Hydroxydecanoyl-CoA <=> trans-Dec-2-enoyl-CoA + H2O (R04744, EC 4.2.1.17). Catalysed by enoyl-CoA hydratase: LX00_06635, LX00_00700, LX00_06890; 3-hydroxyacyl-CoA dehydrogenase / enoyl-CoA hydratase / 3-hydroxybutyryl-CoA epimerase: LX00_15585; 3-hydroxyacyl-CoA dehydrogenase / enoyl-CoA hydratase / 3-hydroxybutyryl-CoA epimerase / enoyl-CoA isomerase: fadB.
15. (S)-Hydroxydecanoyl-CoA <=> 3-Oxodecanoyl-CoA. Reaction R04743. No gene is listed for this step.
16. 3-Oxodecanoyl-CoA <=> Octanoyl-CoA + Acetyl-CoA. Octanoyl-CoA + Acetyl-CoA <=> CoA + 3-Oxodecanoyl-CoA (R03778, EC 2.3.1.16). Catalysed by acetyl-CoA acyltransferase: fadA.
17. Octanoyl-CoA => trans-Oct-2-enoyl-CoA. Octanoyl-CoA + FAD <=> trans-Oct-2-enoyl-CoA + FADH2 (R03777, EC 1.3.8.7, 1.3.8.8, 1.3.99.-). Catalysed by acyl-CoA dehydrogenase: LX00_16160, LX00_08280, LX00_09850, LX00_10040; long-chain-acyl-CoA dehydrogenase: LX00_16405, LX00_12320; acyl-CoA dehydrogenase: LX00_12600.
18. trans-Oct-2-enoyl-CoA <=> (S)-3-Hydroxyoctanoyl-CoA. (S)-3-Hydroxyoctanoyl-CoA <=> trans-Oct-2-enoyl-CoA + H2O (R04746, EC 4.2.1.17). Catalysed by enoyl-CoA hydratase: LX00_06635, LX00_00700, LX00_06890; 3-hydroxyacyl-CoA dehydrogenase / enoyl-CoA hydratase / 3-hydroxybutyryl-CoA epimerase: LX00_15585; 3-hydroxyacyl-CoA dehydrogenase / enoyl-CoA hydratase / 3-hydroxybutyryl-CoA epimerase / enoyl-CoA isomerase: fadB.
19. (S)-3-Hydroxyoctanoyl-CoA <=> 3-Oxooctanoyl-CoA. (S)-3-Hydroxyoctanoyl-CoA + NAD+ <=> 3-Oxooctanoyl-CoA + NADH + H+ (R04745, EC 1.1.1.35). Catalysed by 3-hydroxyacyl-CoA dehydrogenase / enoyl-CoA hydratase / 3-hydroxybutyryl-CoA epimerase: LX00_15585; 3-hydroxyacyl-CoA dehydrogenase / enoyl-CoA hydratase / 3-hydroxybutyryl-CoA epimerase / enoyl-CoA isomerase: fadB.
20. 3-Oxooctanoyl-CoA <=> Hexanoyl-CoA + Acetyl-CoA. Hexanoyl-CoA + Acetyl-CoA <=> CoA + 3-Oxooctanoyl-CoA (R04747, EC 2.3.1.16). Catalysed by acetyl-CoA acyltransferase: fadA.
21. Hexanoyl-CoA => trans-Hex-2-enoyl-CoA. Hexanoyl-CoA + FAD <=> trans-Hex-2-enoyl-CoA + FADH2 (R04751, EC 1.3.8.1, 1.3.8.7, 1.3.8.8, 1.3.99.-). Catalysed by butyryl-CoA dehydrogenase: LX00_00695; acyl-CoA dehydrogenase: LX00_16160, LX00_08280, LX00_09850, LX00_10040; long-chain-acyl-CoA dehydrogenase: LX00_16405, LX00_12320; acyl-CoA dehydrogenase: LX00_12600.
22. trans-Hex-2-enoyl-CoA <=> (S)-Hydroxyhexanoyl-CoA. (S)-Hydroxyhexanoyl-CoA <=> trans-Hex-2-enoyl-CoA + H2O (R04749, EC 4.2.1.17). Catalysed by enoyl-CoA hydratase: LX00_06635, LX00_00700, LX00_06890; 3-hydroxyacyl-CoA dehydrogenase / enoyl-CoA hydratase / 3-hydroxybutyryl-CoA epimerase: LX00_15585; 3-hydroxyacyl-CoA dehydrogenase / enoyl-CoA hydratase / 3-hydroxybutyryl-CoA epimerase / enoyl-CoA isomerase: fadB.
23. (S)-Hydroxyhexanoyl-CoA <=> 3-Oxohexanoyl-CoA. (S)-Hydroxyhexanoyl-CoA + NAD+ <=> 3-Oxohexanoyl-CoA + NADH + H+ (R04748, EC 1.1.1.35). Catalysed by 3-hydroxyacyl-CoA dehydrogenase / enoyl-CoA hydratase / 3-hydroxybutyryl-CoA epimerase: LX00_15585; 3-hydroxyacyl-CoA dehydrogenase / enoyl-CoA hydratase / 3-hydroxybutyryl-CoA epimerase / enoyl-CoA isomerase: fadB.
24. 3-Oxohexanoyl-CoA <=> Butanoyl-CoA + Acetyl-CoA. Acetyl-CoA + Butanoyl-CoA <=> CoA + 3-Oxohexanoyl-CoA (R01177, EC 2.3.1.16, 2.3.1.9). Catalysed by acetyl-CoA C-acetyltransferase: LX00_15535, LX00_15580, LX00_08790, LX00_11170; acetyl-CoA acyltransferase: fadA.
25. Butanoyl-CoA => Crotonoyl-CoA. Butanoyl-CoA + FAD <=> FADH2 + Crotonoyl-CoA (R01175, EC 1.3.8.1, 1.3.8.7, 1.3.99.-). Catalysed by butyryl-CoA dehydrogenase: LX00_00695; acyl-CoA dehydrogenase: LX00_16160, LX00_08280, LX00_09850, LX00_10040; acyl-CoA dehydrogenase: LX00_12600.
26. Crotonoyl-CoA <=> (S)-3-Hydroxybutanoyl-CoA. (S)-3-Hydroxybutanoyl-CoA <=> Crotonoyl-CoA + H2O (R03026, EC 4.2.1.17). Catalysed by enoyl-CoA hydratase: LX00_06635, LX00_00700, LX00_06890; 3-hydroxyacyl-CoA dehydrogenase / enoyl-CoA hydratase / 3-hydroxybutyryl-CoA epimerase: LX00_15585; 3-hydroxyacyl-CoA dehydrogenase / enoyl-CoA hydratase / 3-hydroxybutyryl-CoA epimerase / enoyl-CoA isomerase: fadB.
27. (S)-3-Hydroxybutanoyl-CoA <=> Acetoacetyl-CoA. (S)-3-Hydroxybutanoyl-CoA + NAD+ <=> Acetoacetyl-CoA + NADH + H+ (R01975, EC 1.1.1.35). Catalysed by 3-hydroxyacyl-CoA dehydrogenase / enoyl-CoA hydratase / 3-hydroxybutyryl-CoA epimerase: LX00_15585; 3-hydroxyacyl-CoA dehydrogenase / enoyl-CoA hydratase / 3-hydroxybutyryl-CoA epimerase / enoyl-CoA isomerase: fadB.
28. Acetoacetyl-CoA <=> Acetyl-CoA. 2 Acetyl-CoA <=> CoA + Acetoacetyl-CoA (R00238, EC 2.3.1.16, 2.3.1.9). Catalysed by acetyl-CoA C-acetyltransferase: LX00_15535, LX00_15580, LX00_08790, LX00_11170; acetyl-CoA acyltransferase: fadA.

## Further reactions
  Hexadecanoic acid <=> Palmitoyl-CoA. ATP + Hexadecanoic acid + CoA <=> AMP + Palmitoyl-CoA + Diphosphate (R01280, EC 6.2.1.3). Catalysed by long-chain-fatty-acid---CoA ligase: LX00_01140.
  (S)-3-Hydroxybutanoyl-CoA <=> (R)-3-Hydroxybutanoyl-CoA (R03276, EC 5.1.2.3). Catalysed by 3-hydroxyacyl-CoA dehydrogenase / enoyl-CoA hydratase / 3-hydroxybutyryl-CoA epimerase: LX00_15585; 3-hydroxyacyl-CoA dehydrogenase / enoyl-CoA hydratase / 3-hydroxybutyryl-CoA epimerase / enoyl-CoA isomerase: fadB.
  Glutaryl-CoA => Crotonoyl-CoA. Glutaryl-CoA + FAD <=> FADH2 + Crotonoyl-CoA + CO2 (R02487, EC 1.3.8.6). Catalysed by glutaryl-CoA dehydrogenase: LX00_03300.
  cis,cis-3,6-Dodecadienoyl-CoA <=> trans,cis-Lauro-2,6-dienoyl-CoA (R04756, EC 5.3.3.8). Catalysed by 3-hydroxyacyl-CoA dehydrogenase / enoyl-CoA hydratase / 3-hydroxybutyryl-CoA epimerase / enoyl-CoA isomerase: fadB.
  Primary alcohol <=> Aldehyde. Primary alcohol + NAD+ <=> Aldehyde + NADH + H+ (R00623, EC 1.1.1.1). Catalysed by alcohol dehydrogenase: LX00_11120, LX00_14600; S-(hydroxymethyl)glutathione dehydrogenase / alcohol dehydrogenase: LX00_09040; alcohol dehydrogenase: LX00_11370.
  Fatty acid => omega-Hydroxy fatty acid. Fatty acid + Oxygen + 2 Reduced rubredoxin + 2 H+ <=> omega-Hydroxy fatty acid + 2 Oxidized rubredoxin + H2O (R01347, EC 1.14.15.3). Catalysed by alkane 1-monooxygenase: LX00_08275.
  Oxidized rubredoxin => Reduced rubredoxin. 2 Reduced rubredoxin + NAD+ + H+ <=> 2 Oxidized rubredoxin + NADH (R02000, EC 1.18.1.1, 1.18.1.3). Catalysed by 3-phenylpropionate/trans-cinnamate dioxygenase ferredoxin reductase component: LX00_04780; rubredoxin---NAD+ reductase: LX00_05015.
  Reduced rubredoxin + Alkane => Primary alcohol + Oxidized rubredoxin. Alkane + 2 Reduced rubredoxin + Oxygen + 2 H+ <=> 2 Oxidized rubredoxin + Primary alcohol + H2O (R02281, EC 1.14.15.3). Catalysed by alkane 1-monooxygenase: LX00_08275.

The pathway described above: Fatty acid degradation - Acinetobacter baumannii AbH12O-A2
KEGG pathway abk00071
Class: Metabolism > Lipid metabolism

## Modules complete in this genome
  beta-Oxidation, acyl-CoA synthesis (M00086)
  beta-Oxidation (M00087)
